Threonine and Lysine Metabolism in an organism or community that the file does not name
Subsystem of bin_9_metaspades (gzampieri/coco_paper), a genome-scale metabolic model of an organism or community that the file does not name. It holds 10 reactions and 10 genes.
The model file names no subsystems; reactions are grouped by the subsystem or pathway that their identifiers have in BiGG, VMH, KEGG or MetaCyc, so a group may be only a fragment of its pathway.

- L-Aspartate 4-semialdehyde + NADP+ + Phosphate ⇌ 4-Phospho-L-aspartate + H+ + NADPH in the cytosol. Aspartate-semialdehyde dehydrogenase (EC 1.2.1.11), encoded by bin_9_metaspades__80_3.
- L-Aspartate + ATP ⇌ 4-Phospho-L-aspartate + ADP in the cytosol. Aspartate kinase (EC 2.7.2.4), encoded by bin_9_metaspades__47_3 or bin_9_metaspades__80_2.
- L-Aspartate 4-semialdehyde + Pyruvate → 2,3-Dihydrodipicolinate + H+ + 2 H2O in the cytosol. Dihydrodipicolinate synthase, encoded by bin_9_metaspades__15_34 or bin_9_metaspades__80_1.
- 2,3-Dihydrodipicolinate + H+ + NADPH → NADP+ + 2,3,4,5-Tetrahydrodipicolinate in the cytosol. Dihydrodipicolinate reductase (NADPH) (EC 1.3.1.26), encoded by bin_9_metaspades__80_6.
- H2O + Succinyl-CoA + 2,3,4,5-Tetrahydrodipicolinate → CoA + N-Succinyl-2-L-amino-6-oxoheptanedioate in the cytosol. Tetrahydrodipicolinate succinylase (EC 2.3.1.117), no gene assigned.
- 2-Oxoglutarate + N-Succinyl-LL-2,6-diaminoheptanedioate ⇌ L-Glutamate + N-Succinyl-2-L-amino-6-oxoheptanedioate in the cytosol. Succinyldiaminopimelate transaminase (EC 2.6.1.17), no gene assigned.
- H2O + N-Succinyl-LL-2,6-diaminoheptanedioate → LL-2,6-Diaminoheptanedioate + Succinate in the cytosol. Succinyl-diaminopimelate desuccinylase (EC 3.5.1.18), encoded by bin_9_metaspades__22_24.
- LL-2,6-Diaminoheptanedioate ⇌ Meso-2,6-Diaminoheptanedioate in the cytosol. Diaminopimelate epimerase (EC 5.1.1.7), encoded by bin_9_metaspades__12_21.
- Meso-2,6-Diaminoheptanedioate + H+ → CO2 + L-Lysine in the cytosol. Diaminopimelate decarboxylase (EC 4.1.1.20), encoded by bin_9_metaspades__13_40.
- H+ + L-Lysine → 1,5-Diaminopentane + CO2 in the cytosol. Lysine decarboxylase (EC 4.1.1.18), encoded by bin_9_metaspades__42_3.

Genes: bin_9_metaspades__80_3, bin_9_metaspades__47_3, bin_9_metaspades__80_2, bin_9_metaspades__13_40, bin_9_metaspades__12_21, bin_9_metaspades__80_6, bin_9_metaspades__15_34, bin_9_metaspades__80_1, bin_9_metaspades__42_3, bin_9_metaspades__22_24